One carbon pool by folate in Lactobacillus acetotolerans
Subsystem of Lactobacillus acetotolerans strain UBA4886 (Tjmoutinho/Lactobacillus), a genome-scale metabolic model of Lactobacillus acetotolerans. It holds 7 reactions and 4 genes.
The model file names no subsystems; reactions are grouped by the subsystem or pathway that their identifiers have in BiGG, VMH, KEGG or MetaCyc, so a group may be only a fragment of its pathway.

- NADP + 5-10-Methylenetetrahydrofolate <-> NADPH + 5-10-Methenyltetrahydrofolate in the cytosol. 5,10-methylenetetrahydrofolate:NADP+ oxidoreductase (EC 1.5.1.5), encoded by 1600_._16_._peg_._1121 and 1600_._16_._peg_._1121.
- H2O + 5-10-Methenyltetrahydrofolate <-> H+ + 10-Formyltetrahydrofolate in the cytosol. 5,10-Methenyltetrahydrofolate 5-hydrolase(decyclizing) (EC 3.5.4.9), encoded by 1600_._16_._peg_._685 or (1600_._16_._peg_._1121 and 1600_._16_._peg_._1121).
- ATP + Formate + Tetrahydrofolate <-> ADP + Phosphate + 10-Formyltetrahydrofolate in the cytosol. Formate:tetrahydrofolate ligase (ADP-forming) (EC 6.3.4.3), encoded by 1600_._16_._peg_._685.
- L-Glutamate + 5-Formyltetrahydrofolate <-> H+ + Tetrahydrofolate + N-Formyl-L-glutamate in the cytosol. 5-Formyltetrahydrofolate:L-glutamate N-formiminotransferase (EC 2.1.2.5), encoded by 1600_._16_._peg_._886.
- NADP + Tetrahydrofolate <-> NADPH + H+ + Dihydrofolate in the cytosol. 5,6,7,8-Tetrahydrofolate:NADP+ oxidoreductase (EC 1.5.1.3), encoded by 1600_._16_._peg_._34.
- NADP + Dihydrofolate <-> NADPH + H+ + Folate in the cytosol. Dihydrofolate:NADP+ oxidoreductase (EC 1.5.1.3), encoded by 1600_._16_._peg_._34.
- NADPH + H+ + 5-10-Methylenetetrahydrofolate -> NADP + 5-Methyltetrahydrofolate in the cytosol. 5-methyltetrahydrofolate:NADP+ oxidoreductase (EC 1.5.1.20), no gene assigned.